Degradation of aromatic compounds - Wansuia hejianensis
KEGG pathway whj01220
Organism: Wansuia hejianensis (Prokaryotes > Bacteria > Clostridia > Wansuia)
Projected from a reference pathway through KEGG orthologs, so not all of it need apply to this organism.
Class: Pathway map

[Reactions]
* 4-Hydroxy-2-oxopentanoate => Pyruvate + Acetaldehyde. Acetaldehyde + Pyruvate <=> 4-Hydroxy-2-oxopentanoate (R00750, EC 4.1.3.39). Catalysed by 4-hydroxy 2-oxovalerate aldolase: H9Q79_00330, H9Q79_07650, H9Q79_08190.
* 4-Methylbenzyl alcohol => p-Tolualdehyde. 4-Methylbenzyl alcohol + NAD+ <=> p-Tolualdehyde + NADH + H+ (R05282, EC 1.1.1.90). Catalysed by aryl-alcohol dehydrogenase: H9Q79_14540.
* 2-Methylbenzyl alcohol => 2-Methylbenzaldehyde. 2-Methylbenzyl alcohol + NAD+ <=> 2-Methylbenzaldehyde + NADH + H+ (R05348, EC 1.1.1.90). Catalysed by aryl-alcohol dehydrogenase: H9Q79_14540.
* 3-Methylbenzyl alcohol => 3-Methylbenzaldehyde. 3-Methylbenzyl alcohol + NAD+ <=> 3-Methylbenzaldehyde + NADH + H+ (R05347, EC 1.1.1.90). Catalysed by aryl-alcohol dehydrogenase: H9Q79_14540.
* Benzyl alcohol => Benzaldehyde. Benzyl alcohol + NAD+ <=> Benzaldehyde + NADH + H+ (R01763, EC 1.1.1.90). Catalysed by aryl-alcohol dehydrogenase: H9Q79_14540.
* Phenol => 4-Hydroxybenzoate. 4-Hydroxybenzoate <=> Phenol + CO2 (R01238, EC 4.1.1.61). Catalysed by vanillate/4-hydroxybenzoate decarboxylase subunit C: H9Q79_14530; flavin prenyltransferase: H9Q79_14500; vanillate/4-hydroxybenzoate decarboxylase subunit D: H9Q79_14535.
* 6-Hydroxyhexanoic acid => Adipate semialdehyde. 6-Hydroxyhexanoic acid + NADP+ <=> Adipate semialdehyde + NADPH + H+ (R05231, EC 1.1.1.2). Catalysed by alcohol dehydrogenase (NADP+): H9Q79_17190.
